One subsystem of GCF_022693545.1 (pascalaldo/bigg_models_data), a genome-scale metabolic model of an organism or community that the file does not name: 9 reactions and 15 genes.
The model file names no subsystems; reactions are grouped by the subsystem or pathway that their identifiers have in BiGG, VMH, KEGG or MetaCyc, so a group may be only a fragment of its pathway.

1. Alanine racemase, EC 5.1.1.1
   L-Alanine ⇌ D-Alanine  (cytosol)
   Genes: CLOINNGCF_022693545_00885 or CLOINNGCF_022693545_09390 or CLOINNGCF_022693545_17565
   Rhea 20249, 20250; KEGG R00401; MetaNetX MNXR95693

2. L-alanine transaminase, EC 2.6.1.2
   2-Oxoglutarate + L-Alanine ⇌ L-Glutamate + Pyruvate  (cytosol)
   Genes: CLOINNGCF_022693545_16750 or CLOINNGCF_022693545_19460
   Rhea 19453, 19454; KEGG R00258; MetaNetX MNXR95698

3. Aspartate transaminase, EC 2.6.1.1
   2-Oxoglutarate + L-Aspartate ⇌ L-Glutamate + Oxaloacetate  (cytosol)
   Genes: CLOINNGCF_022693545_01040 or CLOINNGCF_022693545_07030
   Rhea 21824, 21825; KEGG R00355; MetaNetX MNXR96079

4. E L-alanine-alpha-keto acid aminotransferase, EC 2.6.1.12
   L-Alanine + Oxaloacetate ⇌ L-Aspartate + Pyruvate  (cytosol)
   Genes: CLOINNGCF_022693545_02905
   KEGG R00400; MetaNetX MNXR96100

5. Asparagine synthase (glutamine-hydrolysing), EC 6.3.5.4
   L-Aspartate + ATP + L-Glutamine + H2O → AMP + L-Asparagine + L-Glutamate + H+ + Diphosphate  (cytosol)
   Genes: CLOINNGCF_022693545_05905 or CLOINNGCF_022693545_06650 or CLOINNGCF_022693545_12195
   Rhea 12228, 12229; KEGG R00578; MetaNetX MNXR96059

6. L-asparaginase, EC 3.5.1.1, 3.5.1.38, 3.5.5.4
   L-Asparagine + H2O → L-Aspartate + Ammonium  (cytosol)
   Genes: CLOINNGCF_022693545_03425 or CLOINNGCF_022693545_05905
   Rhea 21016, 21017; KEGG R00485; MetaNetX MNXR96056

7. Asparagine synthetase, EC 6.3.1.1, 6.3.5.4
   L-Aspartate + ATP + Ammonium → AMP + L-Asparagine + H+ + Diphosphate  (cytosol)
   Genes: CLOINNGCF_022693545_13390
   Rhea 11372, 11373; KEGG R00483; MetaNetX MNXR96060

8. Aspartate racemase, EC 5.1.1.13
   D-Aspartate ⇌ L-Aspartate  (cytosol)
   Genes: CLOINNGCF_022693545_04580
   Rhea 14973, 14974; KEGG R00491; MetaNetX MNXR96097

9. L-aspartase, EC 4.3.1.1
   L-Aspartate → Fumarate + Ammonium  (cytosol)
   Genes: CLOINNGCF_022693545_06705
   Rhea 16601, 16602; KEGG R00490; MetaNetX MNXR96099

Genes: CLOINNGCF_022693545_00885, CLOINNGCF_022693545_09390, CLOINNGCF_022693545_17565, CLOINNGCF_022693545_16750, CLOINNGCF_022693545_19460, CLOINNGCF_022693545_03425, CLOINNGCF_022693545_05905, CLOINNGCF_022693545_06650, CLOINNGCF_022693545_12195, CLOINNGCF_022693545_13390, CLOINNGCF_022693545_04580, CLOINNGCF_022693545_06705, CLOINNGCF_022693545_01040, CLOINNGCF_022693545_07030, CLOINNGCF_022693545_02905

Subsystem: Alanine and Aspartate Metabolism